One subsystem of Lactobacillus_SEED_model (itsamit/Type-2-diabetes), a genome-scale metabolic model of an organism or community that the file does not name: 7 reactions and 5 genes.
The model file names no subsystems; reactions are grouped by the subsystem or pathway that their identifiers have in BiGG, VMH, KEGG or MetaCyc, so a group may be only a fragment of its pathway.

- ATP + L-Lysine + UDP-N-acetylmuramoyl-L-alanyl-D-glutamate <-> ADP + Phosphate + H+ + UDP-N-acetylmuramoyl-L-alanyl-D-glutamyl-L-lysine in the cytosol_0. UDP N acetylmuramoyl L alanyl D glutamate L lysine gamma ligase ADP forming (EC 6.3.2.7), encoded by fig|6666666.649842.peg.1384.
- H2O + Bactoprenyl diphosphate -> Phosphate + 2 H+ + Undecaprenylphosphate in the cytosol_0. Undecaprenyl-diphosphate phosphohydrolase (EC 3.6.1.27), encoded by fig|6666666.649842.peg.1132.
- Undecaprenylphosphate + UDPMurAc(oyl-L-Ala-D-gamma-Glu-L-Lys-D-Ala-D-Ala) <-> UMP + MurAc(oyl-L-Ala-D-gamma-Glu-L-Lys-D-Ala-D-Ala)-diphospho- undecaprenol in the cytosol_0. UDPMurAcoyl L Ala D gamma Glu L Lys D Ala D Ala undecaprenyl phosphate phospho N acetylmuramoyl pentapeptide transferase (EC 2.7.8.13), encoded by fig|6666666.649842.peg.1323.
- Undecaprenylphosphate + UDP-N-acetylmuramoyl-L-alanyl-D-glutamyl-6-carboxy-L-lysyl-D-alanyl- D-alanine <-> UMP + Undecaprenyl-diphospho-N-acetylmuramoyl-L-alanyl-D-glutamyl-meso-2-6-diaminopimeloyl-D-alanyl-D-alanine in the cytosol_0. UDP N acetylmuramoyl L alanyl gamma D glutamyl meso 2 6 diaminopimeloyl D alanyl D alanine undecaprenyl phosphate phospho N acetylmuramoyl pentapeptide transferase (EC 2.7.8.13), encoded by fig|6666666.649842.peg.1323.
- UDP-N-acetylglucosamine + Undecaprenyl-diphospho-N-acetylmuramoyl-L-alanyl-D-glutamyl-meso-2-6-diaminopimeloyl-D-alanyl-D-alanine <-> UDP + Undecaprenyl-diphospho-N-acetylmuramoyl--N-acetylglucosamine-L-ala-D-glu-meso-2-6-diaminopimeloyl-D-ala-D-ala in the cytosol_0. UDP N acetyl D glucosamine undecaprenyl diphospho N acetylmuramoyl L alanyl gamma D glutamyl meso 2 6 diaminopimeloyl D alanyl D alanine 4 beta N acetylglucosaminlytransferase (EC 2.4.1.227), encoded by fig|6666666.649842.peg.1325.
- UDP-N-acetylglucosamine + MurAc(oyl-L-Ala-D-gamma-Glu-L-Lys-D-Ala-D-Ala)-diphospho- undecaprenol <-> UDP + Undecaprenyl-diphospho-N-acetylmuramoyl-(N-acetylglucosamine)-L-alanyl-gamma-D-glutamyl-L-lysyl-D-alanyl-D-alanine in the cytosol_0. UDP N acetyl D glucosamine N acetyl alpha D muramyloyl L Ala gamma D Glu L Lys D Ala D Ala diphosphoundecaprenol 4 beta N acetylglucosaminlytransferase (EC 2.4.1.227), encoded by fig|6666666.649842.peg.1325.
- ATP + NH3 + Undecaprenyl-diphospho-N-acetylmuramoyl-(N-acetylglucosamine)-L-alanyl-gamma-D-glutamyl-L-lysyl-D-alanyl-D-alanine -> ADP + Phosphate + H+ + Undecaprenyl-diphospho-N-acetylmuramoyl-(N-acetylglucosamine)-L-alanyl-D-isoglutaminyl-L-lysyl-D-alanyl-D-alanine in the cytosol_0. Undecaprenyl diphospho N acetylmuramoyl N acetylglucosamine L alanyl gamma D glutamyl L lysyl D alanyl D alanine ammonia ligase ADP forming (EC 6.3.5.-), encoded by fig|6666666.649842.peg.1393.

Genes: fig|6666666.649842.peg.1325, fig|6666666.649842.peg.1323, fig|6666666.649842.peg.1384, fig|6666666.649842.peg.1393, fig|6666666.649842.peg.1132

Subsystem: Peptidoglycan biosynthesis